One subsystem of Model Exported from COBRA Toolbox (emilpaulitz/PCM), a genome-scale metabolic model of an organism or community that the file does not name: 5926 reactions and 125 genes (part 10 of 223).

reaction | equation | compartment | EC | gene rule | PMID
ATPase | Adenosine 5-diphosphate [chloroplast] + Orthophosphate [chloroplast] + 4 H+, proton [thylakoidLumen] + 0.0328775 prot_G01645 [chloroplast] + 0.00481268 prot_G01758 [chloroplast] + 0.0162728 prot_G01762 [chloroplast] + 0.032 prot_G01770 [chloroplast] + 0.0149979 prot_P56759 [chloroplast] + 0.00568091 prot_P56760 [chloroplast] => H2O, water [chloroplast] + Adenosine 5-triphosphate [chloroplast] + 3 H+, proton [chloroplast] | several | 3.6.3.14 | ATTanz_1_CG10050 and ATTanz_1_CG10380 and ATTanz_1_CG10660 and ATTanz_1_CG10970 and AtCg00130 and AtCg00140 | -
ATPase (reversible) | H2O, water [chloroplast] + Adenosine 5-triphosphate [chloroplast] + 3 H+, proton [chloroplast] + 0.0328775 prot_G01645 [chloroplast] + 0.00481268 prot_G01758 [chloroplast] + 0.0162728 prot_G01762 [chloroplast] + 0.032 prot_G01770 [chloroplast] + 0.0149979 prot_P56759 [chloroplast] + 0.00568091 prot_P56760 [chloroplast] => Adenosine 5-diphosphate [chloroplast] + Orthophosphate [chloroplast] + 4 H+, proton [thylakoidLumen] | several | 3.6.3.14 | ATTanz_1_CG10050 and ATTanz_1_CG10380 and ATTanz_1_CG10660 and ATTanz_1_CG10970 and AtCg00130 and AtCg00140 | -
ATPase | Adenosine 5-diphosphate [chloroplast] + Orthophosphate [chloroplast] + 4 H+, proton [thylakoidLumen] + 0.00481268 prot_G01660 [chloroplast] + 0.0328775 prot_G01661 [chloroplast] + 0.0162728 prot_G01766 [chloroplast] + 0.032 prot_G01773 [chloroplast] + 0.0149979 prot_P56759 [chloroplast] + 0.00568091 prot_P56760 [chloroplast] => H2O, water [chloroplast] + Adenosine 5-triphosphate [chloroplast] + 3 H+, proton [chloroplast] | several | 3.6.3.14 | ATTanz_1_CG10210 and ATTanz_1_CG10310 and ATTanz_1_CG10670 and ATTanz_1_CG10860 and AtCg00130 and AtCg00140 | -
ATPase (reversible) | H2O, water [chloroplast] + Adenosine 5-triphosphate [chloroplast] + 3 H+, proton [chloroplast] + 0.00481268 prot_G01660 [chloroplast] + 0.0328775 prot_G01661 [chloroplast] + 0.0162728 prot_G01766 [chloroplast] + 0.032 prot_G01773 [chloroplast] + 0.0149979 prot_P56759 [chloroplast] + 0.00568091 prot_P56760 [chloroplast] => Adenosine 5-diphosphate [chloroplast] + Orthophosphate [chloroplast] + 4 H+, proton [thylakoidLumen] | several | 3.6.3.14 | ATTanz_1_CG10210 and ATTanz_1_CG10310 and ATTanz_1_CG10670 and ATTanz_1_CG10860 and AtCg00130 and AtCg00140 | -
ATPase | Adenosine 5-diphosphate [chloroplast] + Orthophosphate [chloroplast] + 4 H+, proton [thylakoidLumen] + 0.032 prot_G01612 [chloroplast] + 0.0328775 prot_G01661 [chloroplast] + 0.00481268 prot_G01758 [chloroplast] + 0.0162728 prot_G01766 [chloroplast] + 0.0149979 prot_P56759 [chloroplast] + 0.00568091 prot_P56760 [chloroplast] => H2O, water [chloroplast] + Adenosine 5-triphosphate [chloroplast] + 3 H+, proton [chloroplast] | several | 3.6.3.14 | ATTanz_1_CG10210 and ATTanz_1_CG10310 and ATTanz_1_CG10660 and ATTanz_1_CG10870 and AtCg00130 and AtCg00140 | -
ATPase (reversible) | H2O, water [chloroplast] + Adenosine 5-triphosphate [chloroplast] + 3 H+, proton [chloroplast] + 0.032 prot_G01612 [chloroplast] + 0.0328775 prot_G01661 [chloroplast] + 0.00481268 prot_G01758 [chloroplast] + 0.0162728 prot_G01766 [chloroplast] + 0.0149979 prot_P56759 [chloroplast] + 0.00568091 prot_P56760 [chloroplast] => Adenosine 5-diphosphate [chloroplast] + Orthophosphate [chloroplast] + 4 H+, proton [thylakoidLumen] | several | 3.6.3.14 | ATTanz_1_CG10210 and ATTanz_1_CG10310 and ATTanz_1_CG10660 and ATTanz_1_CG10870 and AtCg00130 and AtCg00140 | -
ATPase | Adenosine 5-diphosphate [chloroplast] + Orthophosphate [chloroplast] + 4 H+, proton [thylakoidLumen] + 0.0328775 prot_G01572 [chloroplast] + 0.00481268 prot_G01660 [chloroplast] + 0.032 prot_G01770 [chloroplast] + 0.0162728 prot_G01781 [chloroplast] + 0.0149979 prot_P56759 [chloroplast] + 0.00568091 prot_P56760 [chloroplast] => H2O, water [chloroplast] + Adenosine 5-triphosphate [chloroplast] + 3 H+, proton [chloroplast] | several | 3.6.3.14 | ATTanz_1_CG10320 and ATTanz_1_CG10370 and ATTanz_1_CG10860 and ATTanz_1_CG10970 and AtCg00130 and AtCg00140 | -
ATPase (reversible) | H2O, water [chloroplast] + Adenosine 5-triphosphate [chloroplast] + 3 H+, proton [chloroplast] + 0.0328775 prot_G01572 [chloroplast] + 0.00481268 prot_G01660 [chloroplast] + 0.032 prot_G01770 [chloroplast] + 0.0162728 prot_G01781 [chloroplast] + 0.0149979 prot_P56759 [chloroplast] + 0.00568091 prot_P56760 [chloroplast] => Adenosine 5-diphosphate [chloroplast] + Orthophosphate [chloroplast] + 4 H+, proton [thylakoidLumen] | several | 3.6.3.14 | ATTanz_1_CG10320 and ATTanz_1_CG10370 and ATTanz_1_CG10860 and ATTanz_1_CG10970 and AtCg00130 and AtCg00140 | -
ATPase | Adenosine 5-diphosphate [chloroplast] + Orthophosphate [chloroplast] + 4 H+, proton [thylakoidLumen] + 0.00481268 prot_G01660 [chloroplast] + 0.0328775 prot_G01681 [chloroplast] + 0.032 prot_G01773 [chloroplast] + 0.0162728 prot_G01781 [chloroplast] + 0.0149979 prot_P56759 [chloroplast] + 0.00568091 prot_P56760 [chloroplast] => H2O, water [chloroplast] + Adenosine 5-triphosphate [chloroplast] + 3 H+, proton [chloroplast] | several | 3.6.3.14 | ATTanz_1_CG10200 and ATTanz_1_CG10320 and ATTanz_1_CG10670 and ATTanz_1_CG10860 and AtCg00130 and AtCg00140 | -
ATPase (reversible) | H2O, water [chloroplast] + Adenosine 5-triphosphate [chloroplast] + 3 H+, proton [chloroplast] + 0.00481268 prot_G01660 [chloroplast] + 0.0328775 prot_G01681 [chloroplast] + 0.032 prot_G01773 [chloroplast] + 0.0162728 prot_G01781 [chloroplast] + 0.0149979 prot_P56759 [chloroplast] + 0.00568091 prot_P56760 [chloroplast] => Adenosine 5-diphosphate [chloroplast] + Orthophosphate [chloroplast] + 4 H+, proton [thylakoidLumen] | several | 3.6.3.14 | ATTanz_1_CG10200 and ATTanz_1_CG10320 and ATTanz_1_CG10670 and ATTanz_1_CG10860 and AtCg00130 and AtCg00140 | -
ATPase | Adenosine 5-diphosphate [chloroplast] + Orthophosphate [chloroplast] + 4 H+, proton [thylakoidLumen] + 0.032 prot_G01612 [chloroplast] + 0.0328775 prot_G01681 [chloroplast] + 0.00481268 prot_G01758 [chloroplast] + 0.0162728 prot_G01781 [chloroplast] + 0.0149979 prot_P56759 [chloroplast] + 0.00568091 prot_P56760 [chloroplast] => H2O, water [chloroplast] + Adenosine 5-triphosphate [chloroplast] + 3 H+, proton [chloroplast] | several | 3.6.3.14 | ATTanz_1_CG10200 and ATTanz_1_CG10320 and ATTanz_1_CG10660 and ATTanz_1_CG10870 and AtCg00130 and AtCg00140 | -
ATPase (reversible) | H2O, water [chloroplast] + Adenosine 5-triphosphate [chloroplast] + 3 H+, proton [chloroplast] + 0.032 prot_G01612 [chloroplast] + 0.0328775 prot_G01681 [chloroplast] + 0.00481268 prot_G01758 [chloroplast] + 0.0162728 prot_G01781 [chloroplast] + 0.0149979 prot_P56759 [chloroplast] + 0.00568091 prot_P56760 [chloroplast] => Adenosine 5-diphosphate [chloroplast] + Orthophosphate [chloroplast] + 4 H+, proton [thylakoidLumen] | several | 3.6.3.14 | ATTanz_1_CG10200 and ATTanz_1_CG10320 and ATTanz_1_CG10660 and ATTanz_1_CG10870 and AtCg00130 and AtCg00140 | -
ATPase | Adenosine 5-diphosphate [chloroplast] + Orthophosphate [chloroplast] + 4 H+, proton [thylakoidLumen] + 0.032 prot_G01637 [chloroplast] + 0.00481268 prot_G01660 [chloroplast] + 0.0328775 prot_G01681 [chloroplast] + 0.0162728 prot_G01766 [chloroplast] + 0.0149979 prot_P56759 [chloroplast] + 0.00568091 prot_P56760 [chloroplast] => H2O, water [chloroplast] + Adenosine 5-triphosphate [chloroplast] + 3 H+, proton [chloroplast] | several | 3.6.3.14 | ATTanz_1_CG10200 and ATTanz_1_CG10210 and ATTanz_1_CG10780 and ATTanz_1_CG10860 and AtCg00130 and AtCg00140 | -
ATPase (reversible) | H2O, water [chloroplast] + Adenosine 5-triphosphate [chloroplast] + 3 H+, proton [chloroplast] + 0.032 prot_G01637 [chloroplast] + 0.00481268 prot_G01660 [chloroplast] + 0.0328775 prot_G01681 [chloroplast] + 0.0162728 prot_G01766 [chloroplast] + 0.0149979 prot_P56759 [chloroplast] + 0.00568091 prot_P56760 [chloroplast] => Adenosine 5-diphosphate [chloroplast] + Orthophosphate [chloroplast] + 4 H+, proton [thylakoidLumen] | several | 3.6.3.14 | ATTanz_1_CG10200 and ATTanz_1_CG10210 and ATTanz_1_CG10780 and ATTanz_1_CG10860 and AtCg00130 and AtCg00140 | -
ATPase | Adenosine 5-diphosphate [chloroplast] + Orthophosphate [chloroplast] + 4 H+, proton [thylakoidLumen] + 0.032 prot_G01612 [chloroplast] + 0.0328775 prot_G01681 [chloroplast] + 0.00481268 prot_G01687 [chloroplast] + 0.0162728 prot_G01766 [chloroplast] + 0.0149979 prot_P56759 [chloroplast] + 0.00568091 prot_P56760 [chloroplast] => H2O, water [chloroplast] + Adenosine 5-triphosphate [chloroplast] + 3 H+, proton [chloroplast] | several | 3.6.3.14 | ATTanz_1_CG10200 and ATTanz_1_CG10210 and ATTanz_1_CG10770 and ATTanz_1_CG10870 and AtCg00130 and AtCg00140 | -
ATPase (reversible) | H2O, water [chloroplast] + Adenosine 5-triphosphate [chloroplast] + 3 H+, proton [chloroplast] + 0.032 prot_G01612 [chloroplast] + 0.0328775 prot_G01681 [chloroplast] + 0.00481268 prot_G01687 [chloroplast] + 0.0162728 prot_G01766 [chloroplast] + 0.0149979 prot_P56759 [chloroplast] + 0.00568091 prot_P56760 [chloroplast] => Adenosine 5-diphosphate [chloroplast] + Orthophosphate [chloroplast] + 4 H+, proton [thylakoidLumen] | several | 3.6.3.14 | ATTanz_1_CG10200 and ATTanz_1_CG10210 and ATTanz_1_CG10770 and ATTanz_1_CG10870 and AtCg00130 and AtCg00140 | -
ATPase | Adenosine 5-diphosphate [chloroplast] + Orthophosphate [chloroplast] + 4 H+, proton [thylakoidLumen] + 0.0328775 prot_G01572 [chloroplast] + 0.032 prot_G01637 [chloroplast] + 0.00481268 prot_G01687 [chloroplast] + 0.0162728 prot_G01787 [chloroplast] + 0.0149979 prot_P56759 [chloroplast] + 0.00568091 prot_P56760 [chloroplast] => H2O, water [chloroplast] + Adenosine 5-triphosphate [chloroplast] + 3 H+, proton [chloroplast] | several | 3.6.3.14 | ATTanz_1_CG10130 and ATTanz_1_CG10370 and ATTanz_1_CG10770 and ATTanz_1_CG10780 and AtCg00130 and AtCg00140 | -
ATPase (reversible) | H2O, water [chloroplast] + Adenosine 5-triphosphate [chloroplast] + 3 H+, proton [chloroplast] + 0.0328775 prot_G01572 [chloroplast] + 0.032 prot_G01637 [chloroplast] + 0.00481268 prot_G01687 [chloroplast] + 0.0162728 prot_G01787 [chloroplast] + 0.0149979 prot_P56759 [chloroplast] + 0.00568091 prot_P56760 [chloroplast] => Adenosine 5-diphosphate [chloroplast] + Orthophosphate [chloroplast] + 4 H+, proton [thylakoidLumen] | several | 3.6.3.14 | ATTanz_1_CG10130 and ATTanz_1_CG10370 and ATTanz_1_CG10770 and ATTanz_1_CG10780 and AtCg00130 and AtCg00140 | -
ATPase | Adenosine 5-diphosphate [chloroplast] + Orthophosphate [chloroplast] + 4 H+, proton [thylakoidLumen] + 0.032 prot_G01637 [chloroplast] + 0.0328775 prot_G01680 [chloroplast] + 0.00481268 prot_G01687 [chloroplast] + 0.0162728 prot_G01762 [chloroplast] + 0.0149979 prot_P56759 [chloroplast] + 0.00568091 prot_P56760 [chloroplast] => H2O, water [chloroplast] + Adenosine 5-triphosphate [chloroplast] + 3 H+, proton [chloroplast] | several | 3.6.3.14 | ATTanz_1_CG10120 and ATTanz_1_CG10380 and ATTanz_1_CG10770 and ATTanz_1_CG10780 and AtCg00130 and AtCg00140 | -
ATPase (reversible) | H2O, water [chloroplast] + Adenosine 5-triphosphate [chloroplast] + 3 H+, proton [chloroplast] + 0.032 prot_G01637 [chloroplast] + 0.0328775 prot_G01680 [chloroplast] + 0.00481268 prot_G01687 [chloroplast] + 0.0162728 prot_G01762 [chloroplast] + 0.0149979 prot_P56759 [chloroplast] + 0.00568091 prot_P56760 [chloroplast] => Adenosine 5-diphosphate [chloroplast] + Orthophosphate [chloroplast] + 4 H+, proton [thylakoidLumen] | several | 3.6.3.14 | ATTanz_1_CG10120 and ATTanz_1_CG10380 and ATTanz_1_CG10770 and ATTanz_1_CG10780 and AtCg00130 and AtCg00140 | -
ATPase | Adenosine 5-diphosphate [chloroplast] + Orthophosphate [chloroplast] + 4 H+, proton [thylakoidLumen] + 0.0328775 prot_G01681 [chloroplast] + 0.00481268 prot_G01750 [chloroplast] + 0.0162728 prot_G01766 [chloroplast] + 0.032 prot_G01773 [chloroplast] + 0.0149979 prot_P56759 [chloroplast] + 0.00568091 prot_P56760 [chloroplast] => H2O, water [chloroplast] + Adenosine 5-triphosphate [chloroplast] + 3 H+, proton [chloroplast] | several | 3.6.3.14 | ATTanz_1_CG10200 and ATTanz_1_CG10210 and ATTanz_1_CG10670 and ATTanz_1_CG10960 and AtCg00130 and AtCg00140 | -
ATPase (reversible) | H2O, water [chloroplast] + Adenosine 5-triphosphate [chloroplast] + 3 H+, proton [chloroplast] + 0.0328775 prot_G01681 [chloroplast] + 0.00481268 prot_G01750 [chloroplast] + 0.0162728 prot_G01766 [chloroplast] + 0.032 prot_G01773 [chloroplast] + 0.0149979 prot_P56759 [chloroplast] + 0.00568091 prot_P56760 [chloroplast] => Adenosine 5-diphosphate [chloroplast] + Orthophosphate [chloroplast] + 4 H+, proton [thylakoidLumen] | several | 3.6.3.14 | ATTanz_1_CG10200 and ATTanz_1_CG10210 and ATTanz_1_CG10670 and ATTanz_1_CG10960 and AtCg00130 and AtCg00140 | -
ATPase | Adenosine 5-diphosphate [chloroplast] + Orthophosphate [chloroplast] + 4 H+, proton [thylakoidLumen] + 0.0328775 prot_G01681 [chloroplast] + 0.00481268 prot_G01758 [chloroplast] + 0.0162728 prot_G01766 [chloroplast] + 0.032 prot_G01770 [chloroplast] + 0.0149979 prot_P56759 [chloroplast] + 0.00568091 prot_P56760 [chloroplast] => H2O, water [chloroplast] + Adenosine 5-triphosphate [chloroplast] + 3 H+, proton [chloroplast] | several | 3.6.3.14 | ATTanz_1_CG10200 and ATTanz_1_CG10210 and ATTanz_1_CG10660 and ATTanz_1_CG10970 and AtCg00130 and AtCg00140 | -
ATPase (reversible) | H2O, water [chloroplast] + Adenosine 5-triphosphate [chloroplast] + 3 H+, proton [chloroplast] + 0.0328775 prot_G01681 [chloroplast] + 0.00481268 prot_G01758 [chloroplast] + 0.0162728 prot_G01766 [chloroplast] + 0.032 prot_G01770 [chloroplast] + 0.0149979 prot_P56759 [chloroplast] + 0.00568091 prot_P56760 [chloroplast] => Adenosine 5-diphosphate [chloroplast] + Orthophosphate [chloroplast] + 4 H+, proton [thylakoidLumen] | several | 3.6.3.14 | ATTanz_1_CG10200 and ATTanz_1_CG10210 and ATTanz_1_CG10660 and ATTanz_1_CG10970 and AtCg00130 and AtCg00140 | -
ATPase | Adenosine 5-diphosphate [chloroplast] + Orthophosphate [chloroplast] + 4 H+, proton [thylakoidLumen] + 0.0328775 prot_G01633 [chloroplast] + 0.0162728 prot_G01651 [chloroplast] + 0.00481268 prot_G01660 [chloroplast] + 0.032 prot_G01773 [chloroplast] + 0.0149979 prot_P56759 [chloroplast] + 0.00568091 prot_P56760 [chloroplast] => H2O, water [chloroplast] + Adenosine 5-triphosphate [chloroplast] + 3 H+, proton [chloroplast] | several | 3.6.3.14 | ATTanz_1_CG10060 and ATTanz_1_CG10450 and ATTanz_1_CG10670 and ATTanz_1_CG10860 and AtCg00130 and AtCg00140 | -
ATPase (reversible) | H2O, water [chloroplast] + Adenosine 5-triphosphate [chloroplast] + 3 H+, proton [chloroplast] + 0.0328775 prot_G01633 [chloroplast] + 0.0162728 prot_G01651 [chloroplast] + 0.00481268 prot_G01660 [chloroplast] + 0.032 prot_G01773 [chloroplast] + 0.0149979 prot_P56759 [chloroplast] + 0.00568091 prot_P56760 [chloroplast] => Adenosine 5-diphosphate [chloroplast] + Orthophosphate [chloroplast] + 4 H+, proton [thylakoidLumen] | several | 3.6.3.14 | ATTanz_1_CG10060 and ATTanz_1_CG10450 and ATTanz_1_CG10670 and ATTanz_1_CG10860 and AtCg00130 and AtCg00140 | -
ATPase | Adenosine 5-diphosphate [chloroplast] + Orthophosphate [chloroplast] + 4 H+, proton [thylakoidLumen] + 0.032 prot_G01612 [chloroplast] + 0.0328775 prot_G01633 [chloroplast] + 0.0162728 prot_G01651 [chloroplast] + 0.00481268 prot_G01758 [chloroplast] + 0.0149979 prot_P56759 [chloroplast] + 0.00568091 prot_P56760 [chloroplast] => H2O, water [chloroplast] + Adenosine 5-triphosphate [chloroplast] + 3 H+, proton [chloroplast] | several | 3.6.3.14 | ATTanz_1_CG10060 and ATTanz_1_CG10450 and ATTanz_1_CG10660 and ATTanz_1_CG10870 and AtCg00130 and AtCg00140 | -
ATPase (reversible) | H2O, water [chloroplast] + Adenosine 5-triphosphate [chloroplast] + 3 H+, proton [chloroplast] + 0.032 prot_G01612 [chloroplast] + 0.0328775 prot_G01633 [chloroplast] + 0.0162728 prot_G01651 [chloroplast] + 0.00481268 prot_G01758 [chloroplast] + 0.0149979 prot_P56759 [chloroplast] + 0.00568091 prot_P56760 [chloroplast] => Adenosine 5-diphosphate [chloroplast] + Orthophosphate [chloroplast] + 4 H+, proton [thylakoidLumen] | several | 3.6.3.14 | ATTanz_1_CG10060 and ATTanz_1_CG10450 and ATTanz_1_CG10660 and ATTanz_1_CG10870 and AtCg00130 and AtCg00140 | -
ATPase | Adenosine 5-diphosphate [chloroplast] + Orthophosphate [chloroplast] + 4 H+, proton [thylakoidLumen] + 0.032 prot_G01612 [chloroplast] + 0.0328775 prot_G01661 [chloroplast] + 0.00481268 prot_G01750 [chloroplast] + 0.0162728 prot_G01762 [chloroplast] + 0.0149979 prot_P56759 [chloroplast] + 0.00568091 prot_P56760 [chloroplast] => H2O, water [chloroplast] + Adenosine 5-triphosphate [chloroplast] + 3 H+, proton [chloroplast] | several | 3.6.3.14 | ATTanz_1_CG10310 and ATTanz_1_CG10380 and ATTanz_1_CG10870 and ATTanz_1_CG10960 and AtCg00130 and AtCg00140 | -
ATPase (reversible) | H2O, water [chloroplast] + Adenosine 5-triphosphate [chloroplast] + 3 H+, proton [chloroplast] + 0.032 prot_G01612 [chloroplast] + 0.0328775 prot_G01661 [chloroplast] + 0.00481268 prot_G01750 [chloroplast] + 0.0162728 prot_G01762 [chloroplast] + 0.0149979 prot_P56759 [chloroplast] + 0.00568091 prot_P56760 [chloroplast] => Adenosine 5-diphosphate [chloroplast] + Orthophosphate [chloroplast] + 4 H+, proton [thylakoidLumen] | several | 3.6.3.14 | ATTanz_1_CG10310 and ATTanz_1_CG10380 and ATTanz_1_CG10870 and ATTanz_1_CG10960 and AtCg00130 and AtCg00140 | -
ATPase | Adenosine 5-diphosphate [chloroplast] + Orthophosphate [chloroplast] + 4 H+, proton [thylakoidLumen] + 0.0162728 prot_G01615 [chloroplast] + 0.0328775 prot_G01645 [chloroplast] + 0.00481268 prot_G01660 [chloroplast] + 0.032 prot_G01773 [chloroplast] + 0.0149979 prot_P56759 [chloroplast] + 0.00568091 prot_P56760 [chloroplast] => H2O, water [chloroplast] + Adenosine 5-triphosphate [chloroplast] + 3 H+, proton [chloroplast] | several | 3.6.3.14 | ATTanz_1_CG10050 and ATTanz_1_CG10460 and ATTanz_1_CG10670 and ATTanz_1_CG10860 and AtCg00130 and AtCg00140 | -
ATPase (reversible) | H2O, water [chloroplast] + Adenosine 5-triphosphate [chloroplast] + 3 H+, proton [chloroplast] + 0.0162728 prot_G01615 [chloroplast] + 0.0328775 prot_G01645 [chloroplast] + 0.00481268 prot_G01660 [chloroplast] + 0.032 prot_G01773 [chloroplast] + 0.0149979 prot_P56759 [chloroplast] + 0.00568091 prot_P56760 [chloroplast] => Adenosine 5-diphosphate [chloroplast] + Orthophosphate [chloroplast] + 4 H+, proton [thylakoidLumen] | several | 3.6.3.14 | ATTanz_1_CG10050 and ATTanz_1_CG10460 and ATTanz_1_CG10670 and ATTanz_1_CG10860 and AtCg00130 and AtCg00140 | -
ATPase | Adenosine 5-diphosphate [chloroplast] + Orthophosphate [chloroplast] + 4 H+, proton [thylakoidLumen] + 0.032 prot_G01612 [chloroplast] + 0.0162728 prot_G01615 [chloroplast] + 0.0328775 prot_G01645 [chloroplast] + 0.00481268 prot_G01758 [chloroplast] + 0.0149979 prot_P56759 [chloroplast] + 0.00568091 prot_P56760 [chloroplast] => H2O, water [chloroplast] + Adenosine 5-triphosphate [chloroplast] + 3 H+, proton [chloroplast] | several | 3.6.3.14 | ATTanz_1_CG10050 and ATTanz_1_CG10460 and ATTanz_1_CG10660 and ATTanz_1_CG10870 and AtCg00130 and AtCg00140 | -
ATPase (reversible) | H2O, water [chloroplast] + Adenosine 5-triphosphate [chloroplast] + 3 H+, proton [chloroplast] + 0.032 prot_G01612 [chloroplast] + 0.0162728 prot_G01615 [chloroplast] + 0.0328775 prot_G01645 [chloroplast] + 0.00481268 prot_G01758 [chloroplast] + 0.0149979 prot_P56759 [chloroplast] + 0.00568091 prot_P56760 [chloroplast] => Adenosine 5-diphosphate [chloroplast] + Orthophosphate [chloroplast] + 4 H+, proton [thylakoidLumen] | several | 3.6.3.14 | ATTanz_1_CG10050 and ATTanz_1_CG10460 and ATTanz_1_CG10660 and ATTanz_1_CG10870 and AtCg00130 and AtCg00140 | -
ATPase | Adenosine 5-diphosphate [chloroplast] + Orthophosphate [chloroplast] + 4 H+, proton [thylakoidLumen] + 0.0328775 prot_G01645 [chloroplast] + 0.0162728 prot_G01651 [chloroplast] + 0.00481268 prot_G01750 [chloroplast] + 0.032 prot_G01770 [chloroplast] + 0.0149979 prot_P56759 [chloroplast] + 0.00568091 prot_P56760 [chloroplast] => H2O, water [chloroplast] + Adenosine 5-triphosphate [chloroplast] + 3 H+, proton [chloroplast] | several | 3.6.3.14 | ATTanz_1_CG10050 and ATTanz_1_CG10060 and ATTanz_1_CG10960 and ATTanz_1_CG10970 and AtCg00130 and AtCg00140 | -
ATPase (reversible) | H2O, water [chloroplast] + Adenosine 5-triphosphate [chloroplast] + 3 H+, proton [chloroplast] + 0.0328775 prot_G01645 [chloroplast] + 0.0162728 prot_G01651 [chloroplast] + 0.00481268 prot_G01750 [chloroplast] + 0.032 prot_G01770 [chloroplast] + 0.0149979 prot_P56759 [chloroplast] + 0.00568091 prot_P56760 [chloroplast] => Adenosine 5-diphosphate [chloroplast] + Orthophosphate [chloroplast] + 4 H+, proton [thylakoidLumen] | several | 3.6.3.14 | ATTanz_1_CG10050 and ATTanz_1_CG10060 and ATTanz_1_CG10960 and ATTanz_1_CG10970 and AtCg00130 and AtCg00140 | -
ATPase | Adenosine 5-diphosphate [chloroplast] + Orthophosphate [chloroplast] + 4 H+, proton [thylakoidLumen] + 0.0328775 prot_G01572 [chloroplast] + 0.00481268 prot_G01660 [chloroplast] + 0.032 prot_G01773 [chloroplast] + 0.0162728 prot_G01787 [chloroplast] + 0.0149979 prot_P56759 [chloroplast] + 0.00568091 prot_P56760 [chloroplast] => H2O, water [chloroplast] + Adenosine 5-triphosphate [chloroplast] + 3 H+, proton [chloroplast] | several | 3.6.3.14 | ATTanz_1_CG10130 and ATTanz_1_CG10370 and ATTanz_1_CG10670 and ATTanz_1_CG10860 and AtCg00130 and AtCg00140 | -
ATPase (reversible) | H2O, water [chloroplast] + Adenosine 5-triphosphate [chloroplast] + 3 H+, proton [chloroplast] + 0.0328775 prot_G01572 [chloroplast] + 0.00481268 prot_G01660 [chloroplast] + 0.032 prot_G01773 [chloroplast] + 0.0162728 prot_G01787 [chloroplast] + 0.0149979 prot_P56759 [chloroplast] + 0.00568091 prot_P56760 [chloroplast] => Adenosine 5-diphosphate [chloroplast] + Orthophosphate [chloroplast] + 4 H+, proton [thylakoidLumen] | several | 3.6.3.14 | ATTanz_1_CG10130 and ATTanz_1_CG10370 and ATTanz_1_CG10670 and ATTanz_1_CG10860 and AtCg00130 and AtCg00140 | -
ATPase | Adenosine 5-diphosphate [chloroplast] + Orthophosphate [chloroplast] + 4 H+, proton [thylakoidLumen] + 0.0328775 prot_G01572 [chloroplast] + 0.032 prot_G01612 [chloroplast] + 0.00481268 prot_G01758 [chloroplast] + 0.0162728 prot_G01787 [chloroplast] + 0.0149979 prot_P56759 [chloroplast] + 0.00568091 prot_P56760 [chloroplast] => H2O, water [chloroplast] + Adenosine 5-triphosphate [chloroplast] + 3 H+, proton [chloroplast] | several | 3.6.3.14 | ATTanz_1_CG10130 and ATTanz_1_CG10370 and ATTanz_1_CG10660 and ATTanz_1_CG10870 and AtCg00130 and AtCg00140 | -
ATPase (reversible) | H2O, water [chloroplast] + Adenosine 5-triphosphate [chloroplast] + 3 H+, proton [chloroplast] + 0.0328775 prot_G01572 [chloroplast] + 0.032 prot_G01612 [chloroplast] + 0.00481268 prot_G01758 [chloroplast] + 0.0162728 prot_G01787 [chloroplast] + 0.0149979 prot_P56759 [chloroplast] + 0.00568091 prot_P56760 [chloroplast] => Adenosine 5-diphosphate [chloroplast] + Orthophosphate [chloroplast] + 4 H+, proton [thylakoidLumen] | several | 3.6.3.14 | ATTanz_1_CG10130 and ATTanz_1_CG10370 and ATTanz_1_CG10660 and ATTanz_1_CG10870 and AtCg00130 and AtCg00140 | -
ATPase | Adenosine 5-diphosphate [chloroplast] + Orthophosphate [chloroplast] + 4 H+, proton [thylakoidLumen] + 0.00481268 prot_G01660 [chloroplast] + 0.0328775 prot_G01680 [chloroplast] + 0.0162728 prot_G01762 [chloroplast] + 0.032 prot_G01773 [chloroplast] + 0.0149979 prot_P56759 [chloroplast] + 0.00568091 prot_P56760 [chloroplast] => H2O, water [chloroplast] + Adenosine 5-triphosphate [chloroplast] + 3 H+, proton [chloroplast] | several | 3.6.3.14 | ATTanz_1_CG10120 and ATTanz_1_CG10380 and ATTanz_1_CG10670 and ATTanz_1_CG10860 and AtCg00130 and AtCg00140 | -
ATPase (reversible) | H2O, water [chloroplast] + Adenosine 5-triphosphate [chloroplast] + 3 H+, proton [chloroplast] + 0.00481268 prot_G01660 [chloroplast] + 0.0328775 prot_G01680 [chloroplast] + 0.0162728 prot_G01762 [chloroplast] + 0.032 prot_G01773 [chloroplast] + 0.0149979 prot_P56759 [chloroplast] + 0.00568091 prot_P56760 [chloroplast] => Adenosine 5-diphosphate [chloroplast] + Orthophosphate [chloroplast] + 4 H+, proton [thylakoidLumen] | several | 3.6.3.14 | ATTanz_1_CG10120 and ATTanz_1_CG10380 and ATTanz_1_CG10670 and ATTanz_1_CG10860 and AtCg00130 and AtCg00140 | -
ATPase | Adenosine 5-diphosphate [chloroplast] + Orthophosphate [chloroplast] + 4 H+, proton [thylakoidLumen] + 0.032 prot_G01612 [chloroplast] + 0.0328775 prot_G01680 [chloroplast] + 0.00481268 prot_G01758 [chloroplast] + 0.0162728 prot_G01762 [chloroplast] + 0.0149979 prot_P56759 [chloroplast] + 0.00568091 prot_P56760 [chloroplast] => H2O, water [chloroplast] + Adenosine 5-triphosphate [chloroplast] + 3 H+, proton [chloroplast] | several | 3.6.3.14 | ATTanz_1_CG10120 and ATTanz_1_CG10380 and ATTanz_1_CG10660 and ATTanz_1_CG10870 and AtCg00130 and AtCg00140 | -
ATPase (reversible) | H2O, water [chloroplast] + Adenosine 5-triphosphate [chloroplast] + 3 H+, proton [chloroplast] + 0.032 prot_G01612 [chloroplast] + 0.0328775 prot_G01680 [chloroplast] + 0.00481268 prot_G01758 [chloroplast] + 0.0162728 prot_G01762 [chloroplast] + 0.0149979 prot_P56759 [chloroplast] + 0.00568091 prot_P56760 [chloroplast] => Adenosine 5-diphosphate [chloroplast] + Orthophosphate [chloroplast] + 4 H+, proton [thylakoidLumen] | several | 3.6.3.14 | ATTanz_1_CG10120 and ATTanz_1_CG10380 and ATTanz_1_CG10660 and ATTanz_1_CG10870 and AtCg00130 and AtCg00140 | -
ATPase | Adenosine 5-diphosphate [chloroplast] + Orthophosphate [chloroplast] + 4 H+, proton [thylakoidLumen] + 0.0328775 prot_G01572 [chloroplast] + 0.00481268 prot_G01758 [chloroplast] + 0.032 prot_G01773 [chloroplast] + 0.0162728 prot_G01781 [chloroplast] + 0.0149979 prot_P56759 [chloroplast] + 0.00568091 prot_P56760 [chloroplast] => H2O, water [chloroplast] + Adenosine 5-triphosphate [chloroplast] + 3 H+, proton [chloroplast] | several | 3.6.3.14 | ATTanz_1_CG10320 and ATTanz_1_CG10370 and ATTanz_1_CG10660 and ATTanz_1_CG10670 and AtCg00130 and AtCg00140 | -
ATPase (reversible) | H2O, water [chloroplast] + Adenosine 5-triphosphate [chloroplast] + 3 H+, proton [chloroplast] + 0.0328775 prot_G01572 [chloroplast] + 0.00481268 prot_G01758 [chloroplast] + 0.032 prot_G01773 [chloroplast] + 0.0162728 prot_G01781 [chloroplast] + 0.0149979 prot_P56759 [chloroplast] + 0.00568091 prot_P56760 [chloroplast] => Adenosine 5-diphosphate [chloroplast] + Orthophosphate [chloroplast] + 4 H+, proton [thylakoidLumen] | several | 3.6.3.14 | ATTanz_1_CG10320 and ATTanz_1_CG10370 and ATTanz_1_CG10660 and ATTanz_1_CG10670 and AtCg00130 and AtCg00140 | -
ATPase | Adenosine 5-diphosphate [chloroplast] + Orthophosphate [chloroplast] + 4 H+, proton [thylakoidLumen] + 0.0328775 prot_G01661 [chloroplast] + 0.00481268 prot_G01758 [chloroplast] + 0.0162728 prot_G01762 [chloroplast] + 0.032 prot_G01773 [chloroplast] + 0.0149979 prot_P56759 [chloroplast] + 0.00568091 prot_P56760 [chloroplast] => H2O, water [chloroplast] + Adenosine 5-triphosphate [chloroplast] + 3 H+, proton [chloroplast] | several | 3.6.3.14 | ATTanz_1_CG10310 and ATTanz_1_CG10380 and ATTanz_1_CG10660 and ATTanz_1_CG10670 and AtCg00130 and AtCg00140 | -
ATPase (reversible) | H2O, water [chloroplast] + Adenosine 5-triphosphate [chloroplast] + 3 H+, proton [chloroplast] + 0.0328775 prot_G01661 [chloroplast] + 0.00481268 prot_G01758 [chloroplast] + 0.0162728 prot_G01762 [chloroplast] + 0.032 prot_G01773 [chloroplast] + 0.0149979 prot_P56759 [chloroplast] + 0.00568091 prot_P56760 [chloroplast] => Adenosine 5-diphosphate [chloroplast] + Orthophosphate [chloroplast] + 4 H+, proton [thylakoidLumen] | several | 3.6.3.14 | ATTanz_1_CG10310 and ATTanz_1_CG10380 and ATTanz_1_CG10660 and ATTanz_1_CG10670 and AtCg00130 and AtCg00140 | -
ATPase | Adenosine 5-diphosphate [chloroplast] + Orthophosphate [chloroplast] + 4 H+, proton [thylakoidLumen] + 0.0328775 prot_G01572 [chloroplast] + 0.00481268 prot_G01687 [chloroplast] + 0.0162728 prot_G01766 [chloroplast] + 0.032 prot_G01773 [chloroplast] + 0.0149979 prot_P56759 [chloroplast] + 0.00568091 prot_P56760 [chloroplast] => H2O, water [chloroplast] + Adenosine 5-triphosphate [chloroplast] + 3 H+, proton [chloroplast] | several | 3.6.3.14 | ATTanz_1_CG10210 and ATTanz_1_CG10370 and ATTanz_1_CG10670 and ATTanz_1_CG10770 and AtCg00130 and AtCg00140 | -
ATPase (reversible) | H2O, water [chloroplast] + Adenosine 5-triphosphate [chloroplast] + 3 H+, proton [chloroplast] + 0.0328775 prot_G01572 [chloroplast] + 0.00481268 prot_G01687 [chloroplast] + 0.0162728 prot_G01766 [chloroplast] + 0.032 prot_G01773 [chloroplast] + 0.0149979 prot_P56759 [chloroplast] + 0.00568091 prot_P56760 [chloroplast] => Adenosine 5-diphosphate [chloroplast] + Orthophosphate [chloroplast] + 4 H+, proton [thylakoidLumen] | several | 3.6.3.14 | ATTanz_1_CG10210 and ATTanz_1_CG10370 and ATTanz_1_CG10670 and ATTanz_1_CG10770 and AtCg00130 and AtCg00140 | -
ATPase | Adenosine 5-diphosphate [chloroplast] + Orthophosphate [chloroplast] + 4 H+, proton [thylakoidLumen] + 0.00481268 prot_G01660 [chloroplast] + 0.0328775 prot_G01661 [chloroplast] + 0.0162728 prot_G01762 [chloroplast] + 0.032 prot_G01770 [chloroplast] + 0.0149979 prot_P56759 [chloroplast] + 0.00568091 prot_P56760 [chloroplast] => H2O, water [chloroplast] + Adenosine 5-triphosphate [chloroplast] + 3 H+, proton [chloroplast] | several | 3.6.3.14 | ATTanz_1_CG10310 and ATTanz_1_CG10380 and ATTanz_1_CG10860 and ATTanz_1_CG10970 and AtCg00130 and AtCg00140 | -
ATPase (reversible) | H2O, water [chloroplast] + Adenosine 5-triphosphate [chloroplast] + 3 H+, proton [chloroplast] + 0.00481268 prot_G01660 [chloroplast] + 0.0328775 prot_G01661 [chloroplast] + 0.0162728 prot_G01762 [chloroplast] + 0.032 prot_G01770 [chloroplast] + 0.0149979 prot_P56759 [chloroplast] + 0.00568091 prot_P56760 [chloroplast] => Adenosine 5-diphosphate [chloroplast] + Orthophosphate [chloroplast] + 4 H+, proton [thylakoidLumen] | several | 3.6.3.14 | ATTanz_1_CG10310 and ATTanz_1_CG10380 and ATTanz_1_CG10860 and ATTanz_1_CG10970 and AtCg00130 and AtCg00140 | -
ATPase | Adenosine 5-diphosphate [chloroplast] + Orthophosphate [chloroplast] + 4 H+, proton [thylakoidLumen] + 0.0328775 prot_G01572 [chloroplast] + 0.032 prot_G01637 [chloroplast] + 0.00481268 prot_G01758 [chloroplast] + 0.0162728 prot_G01766 [chloroplast] + 0.0149979 prot_P56759 [chloroplast] + 0.00568091 prot_P56760 [chloroplast] => H2O, water [chloroplast] + Adenosine 5-triphosphate [chloroplast] + 3 H+, proton [chloroplast] | several | 3.6.3.14 | ATTanz_1_CG10210 and ATTanz_1_CG10370 and ATTanz_1_CG10660 and ATTanz_1_CG10780 and AtCg00130 and AtCg00140 | -
ATPase (reversible) | H2O, water [chloroplast] + Adenosine 5-triphosphate [chloroplast] + 3 H+, proton [chloroplast] + 0.0328775 prot_G01572 [chloroplast] + 0.032 prot_G01637 [chloroplast] + 0.00481268 prot_G01758 [chloroplast] + 0.0162728 prot_G01766 [chloroplast] + 0.0149979 prot_P56759 [chloroplast] + 0.00568091 prot_P56760 [chloroplast] => Adenosine 5-diphosphate [chloroplast] + Orthophosphate [chloroplast] + 4 H+, proton [thylakoidLumen] | several | 3.6.3.14 | ATTanz_1_CG10210 and ATTanz_1_CG10370 and ATTanz_1_CG10660 and ATTanz_1_CG10780 and AtCg00130 and AtCg00140 | -
ATPase | Adenosine 5-diphosphate [chloroplast] + Orthophosphate [chloroplast] + 4 H+, proton [thylakoidLumen] + 0.0328775 prot_G01681 [chloroplast] + 0.00481268 prot_G01687 [chloroplast] + 0.0162728 prot_G01762 [chloroplast] + 0.032 prot_G01773 [chloroplast] + 0.0149979 prot_P56759 [chloroplast] + 0.00568091 prot_P56760 [chloroplast] => H2O, water [chloroplast] + Adenosine 5-triphosphate [chloroplast] + 3 H+, proton [chloroplast] | several | 3.6.3.14 | ATTanz_1_CG10200 and ATTanz_1_CG10380 and ATTanz_1_CG10670 and ATTanz_1_CG10770 and AtCg00130 and AtCg00140 | -
ATPase (reversible) | H2O, water [chloroplast] + Adenosine 5-triphosphate [chloroplast] + 3 H+, proton [chloroplast] + 0.0328775 prot_G01681 [chloroplast] + 0.00481268 prot_G01687 [chloroplast] + 0.0162728 prot_G01762 [chloroplast] + 0.032 prot_G01773 [chloroplast] + 0.0149979 prot_P56759 [chloroplast] + 0.00568091 prot_P56760 [chloroplast] => Adenosine 5-diphosphate [chloroplast] + Orthophosphate [chloroplast] + 4 H+, proton [thylakoidLumen] | several | 3.6.3.14 | ATTanz_1_CG10200 and ATTanz_1_CG10380 and ATTanz_1_CG10670 and ATTanz_1_CG10770 and AtCg00130 and AtCg00140 | -
ATPase | Adenosine 5-diphosphate [chloroplast] + Orthophosphate [chloroplast] + 4 H+, proton [thylakoidLumen] + 0.032 prot_G01637 [chloroplast] + 0.0328775 prot_G01681 [chloroplast] + 0.00481268 prot_G01758 [chloroplast] + 0.0162728 prot_G01762 [chloroplast] + 0.0149979 prot_P56759 [chloroplast] + 0.00568091 prot_P56760 [chloroplast] => H2O, water [chloroplast] + Adenosine 5-triphosphate [chloroplast] + 3 H+, proton [chloroplast] | several | 3.6.3.14 | ATTanz_1_CG10200 and ATTanz_1_CG10380 and ATTanz_1_CG10660 and ATTanz_1_CG10780 and AtCg00130 and AtCg00140 | -
ATPase (reversible) | H2O, water [chloroplast] + Adenosine 5-triphosphate [chloroplast] + 3 H+, proton [chloroplast] + 0.032 prot_G01637 [chloroplast] + 0.0328775 prot_G01681 [chloroplast] + 0.00481268 prot_G01758 [chloroplast] + 0.0162728 prot_G01762 [chloroplast] + 0.0149979 prot_P56759 [chloroplast] + 0.00568091 prot_P56760 [chloroplast] => Adenosine 5-diphosphate [chloroplast] + Orthophosphate [chloroplast] + 4 H+, proton [thylakoidLumen] | several | 3.6.3.14 | ATTanz_1_CG10200 and ATTanz_1_CG10380 and ATTanz_1_CG10660 and ATTanz_1_CG10780 and AtCg00130 and AtCg00140 | -
ATPase | Adenosine 5-diphosphate [chloroplast] + Orthophosphate [chloroplast] + 4 H+, proton [thylakoidLumen] + 0.0328775 prot_G01633 [chloroplast] + 0.00481268 prot_G01687 [chloroplast] + 0.032 prot_G01773 [chloroplast] + 0.0162728 prot_G01787 [chloroplast] + 0.0149979 prot_P56759 [chloroplast] + 0.00568091 prot_P56760 [chloroplast] => H2O, water [chloroplast] + Adenosine 5-triphosphate [chloroplast] + 3 H+, proton [chloroplast] | several | 3.6.3.14 | ATTanz_1_CG10130 and ATTanz_1_CG10450 and ATTanz_1_CG10670 and ATTanz_1_CG10770 and AtCg00130 and AtCg00140 | -
ATPase (reversible) | H2O, water [chloroplast] + Adenosine 5-triphosphate [chloroplast] + 3 H+, proton [chloroplast] + 0.0328775 prot_G01633 [chloroplast] + 0.00481268 prot_G01687 [chloroplast] + 0.032 prot_G01773 [chloroplast] + 0.0162728 prot_G01787 [chloroplast] + 0.0149979 prot_P56759 [chloroplast] + 0.00568091 prot_P56760 [chloroplast] => Adenosine 5-diphosphate [chloroplast] + Orthophosphate [chloroplast] + 4 H+, proton [thylakoidLumen] | several | 3.6.3.14 | ATTanz_1_CG10130 and ATTanz_1_CG10450 and ATTanz_1_CG10670 and ATTanz_1_CG10770 and AtCg00130 and AtCg00140 | -
ATPase | Adenosine 5-diphosphate [chloroplast] + Orthophosphate [chloroplast] + 4 H+, proton [thylakoidLumen] + 0.0328775 prot_G01633 [chloroplast] + 0.032 prot_G01637 [chloroplast] + 0.00481268 prot_G01758 [chloroplast] + 0.0162728 prot_G01787 [chloroplast] + 0.0149979 prot_P56759 [chloroplast] + 0.00568091 prot_P56760 [chloroplast] => H2O, water [chloroplast] + Adenosine 5-triphosphate [chloroplast] + 3 H+, proton [chloroplast] | several | 3.6.3.14 | ATTanz_1_CG10130 and ATTanz_1_CG10450 and ATTanz_1_CG10660 and ATTanz_1_CG10780 and AtCg00130 and AtCg00140 | -
ATPase (reversible) | H2O, water [chloroplast] + Adenosine 5-triphosphate [chloroplast] + 3 H+, proton [chloroplast] + 0.0328775 prot_G01633 [chloroplast] + 0.032 prot_G01637 [chloroplast] + 0.00481268 prot_G01758 [chloroplast] + 0.0162728 prot_G01787 [chloroplast] + 0.0149979 prot_P56759 [chloroplast] + 0.00568091 prot_P56760 [chloroplast] => Adenosine 5-diphosphate [chloroplast] + Orthophosphate [chloroplast] + 4 H+, proton [thylakoidLumen] | several | 3.6.3.14 | ATTanz_1_CG10130 and ATTanz_1_CG10450 and ATTanz_1_CG10660 and ATTanz_1_CG10780 and AtCg00130 and AtCg00140 | -
ATPase | Adenosine 5-diphosphate [chloroplast] + Orthophosphate [chloroplast] + 4 H+, proton [thylakoidLumen] + 0.0162728 prot_G01615 [chloroplast] + 0.0328775 prot_G01680 [chloroplast] + 0.00481268 prot_G01687 [chloroplast] + 0.032 prot_G01773 [chloroplast] + 0.0149979 prot_P56759 [chloroplast] + 0.00568091 prot_P56760 [chloroplast] => H2O, water [chloroplast] + Adenosine 5-triphosphate [chloroplast] + 3 H+, proton [chloroplast] | several | 3.6.3.14 | ATTanz_1_CG10120 and ATTanz_1_CG10460 and ATTanz_1_CG10670 and ATTanz_1_CG10770 and AtCg00130 and AtCg00140 | -
ATPase (reversible) | H2O, water [chloroplast] + Adenosine 5-triphosphate [chloroplast] + 3 H+, proton [chloroplast] + 0.0162728 prot_G01615 [chloroplast] + 0.0328775 prot_G01680 [chloroplast] + 0.00481268 prot_G01687 [chloroplast] + 0.032 prot_G01773 [chloroplast] + 0.0149979 prot_P56759 [chloroplast] + 0.00568091 prot_P56760 [chloroplast] => Adenosine 5-diphosphate [chloroplast] + Orthophosphate [chloroplast] + 4 H+, proton [thylakoidLumen] | several | 3.6.3.14 | ATTanz_1_CG10120 and ATTanz_1_CG10460 and ATTanz_1_CG10670 and ATTanz_1_CG10770 and AtCg00130 and AtCg00140 | -
ATPase | Adenosine 5-diphosphate [chloroplast] + Orthophosphate [chloroplast] + 4 H+, proton [thylakoidLumen] + 0.0162728 prot_G01615 [chloroplast] + 0.032 prot_G01637 [chloroplast] + 0.0328775 prot_G01680 [chloroplast] + 0.00481268 prot_G01758 [chloroplast] + 0.0149979 prot_P56759 [chloroplast] + 0.00568091 prot_P56760 [chloroplast] => H2O, water [chloroplast] + Adenosine 5-triphosphate [chloroplast] + 3 H+, proton [chloroplast] | several | 3.6.3.14 | ATTanz_1_CG10120 and ATTanz_1_CG10460 and ATTanz_1_CG10660 and ATTanz_1_CG10780 and AtCg00130 and AtCg00140 | -
ATPase (reversible) | H2O, water [chloroplast] + Adenosine 5-triphosphate [chloroplast] + 3 H+, proton [chloroplast] + 0.0162728 prot_G01615 [chloroplast] + 0.032 prot_G01637 [chloroplast] + 0.0328775 prot_G01680 [chloroplast] + 0.00481268 prot_G01758 [chloroplast] + 0.0149979 prot_P56759 [chloroplast] + 0.00568091 prot_P56760 [chloroplast] => Adenosine 5-diphosphate [chloroplast] + Orthophosphate [chloroplast] + 4 H+, proton [thylakoidLumen] | several | 3.6.3.14 | ATTanz_1_CG10120 and ATTanz_1_CG10460 and ATTanz_1_CG10660 and ATTanz_1_CG10780 and AtCg00130 and AtCg00140 | -

Subsystem: Lightreactions